Furfural degradation in Methylobacterium radiotolerans (strain ATCC 27329 / DSM 1819 / JCM 2831)
Subsystem of Path2Models BMID000000140767, a genome-scale metabolic model of Methylobacterium radiotolerans (strain ATCC 27329 / DSM 1819 / JCM 2831). It holds 8 reactions and 7 genes.
The model assigns no subsystems; reactions are grouped by the KEGG pathway of their KEGG reaction, so a group may be only a fragment of its pathway. Arrows are two-way because the pipeline did not curate directions.

1. Furfural + H2O + Oxygen <=> 2-Furoate + Hydrogen peroxide
   furfural + H2O + dioxygen <=> 2-furoate + hydrogen peroxide  (intracellular)
   Genes: MRAD2831_RS55410
   KEGG R10212

2. 2-Furoate:CoA ligase (AMP-forming), EC 6.2.1.31
   diphosphate(3-) + AMP + 2-furoyl-CoA(4-) <=> CoA + ATP + 2-furoate  (intracellular)
   Genes: MRAD2831_RS55375
   KEGG R02986

3. 2,5-Furandicarboxylate <=> 2-Furoate + CO2
   kegg_C20450 <=> 2-furoate + CO(2)  (intracellular)
   Genes: MRAD2831_RS55405
   KEGG R10213

4. 2-Furoyl-CoA:(acceptor) 5-oxidoreductase (hydroxylating), EC 1.3.99.8
   H2O + 2-furoyl-CoA(4-) + an oxidized electron acceptor <=> H(+) + AH2 + 5-hydroxy-2-furoyl-CoA(5-)  (intracellular)
   Genes: MRAD2831_RS55360 or MRAD2831_RS55365 or MRAD2831_RS55370
   KEGG R02987

5. 2-Oxoglutaryl-CoA + H2O <=> 2-Oxoglutarate + CoA
   kegg_C20447 + H2O <=> 2-oxoglutarate + CoA  (intracellular)
   Genes: MRAD2831_RS55380
   KEGG R10210

6. 5-Hydroxymethyl-2-furaldehyde + H2O + Oxygen <=> 5-Hydroxymethyl-2-furoate + Hydrogen peroxide
   5-hydroxymethylfurfural + H2O + dioxygen <=> kegg_C20448 + hydrogen peroxide  (intracellular)
   Genes: MRAD2831_RS55410
   KEGG R10216

7. 5-Hydroxymethyl-2-furoate + Oxygen <=> 5-Formyl-2-furoate + Hydrogen peroxide
   kegg_C20448 + dioxygen <=> kegg_C20449 + hydrogen peroxide  (intracellular)
   Genes: MRAD2831_RS55410
   KEGG R10215

8. 5-Formyl-2-furoate + H2O + Oxygen <=> 2,5-Furandicarboxylate + Hydrogen peroxide
   kegg_C20449 + H2O + dioxygen <=> kegg_C20450 + hydrogen peroxide  (intracellular)
   Genes: MRAD2831_RS55410
   KEGG R10214